YT_bin_39_pep (JianfengLiu1/Biohydrogen_GEMs_iMeta): Selenoamino acid metabolism
Organism: an organism or community that the file does not name
6 reactions and 4 genes.
The model file names no subsystems; reactions are grouped by the subsystem or pathway that their identifiers have in BiGG, VMH, KEGG or MetaCyc, so a group may be only a fragment of its pathway.

reaction | equation | compartment | EC | gene rule | PMID
SEAHCYSHYD: Se-Adenosylselenohomocysteine hydrolase | H2O + Se-Adenosylselenohomocysteine → Adenosine + Selenohomocysteine | cytosol | 3.3.1.1 | YT_bin_39_GM000036 | -
SEAHCYSHYD_1: Se-Adenosylselenohomocysteine hydrolase | H2O + Se-Adenosylselenohomocysteine ⇌ Adenosine + Selenohomocysteine | cytosol | 3.3.1.1 | - | -
SELADT: Selenate adenylyltransferase | ATP + H+ + Selenate → Adenylylselenate + Diphosphate | cytosol | 2.7.7.4 | YT_bin_39_GM001574 or (YT_bin_39_GM001573 and YT_bin_39_GM001574) | -
ADSELK: Adenylyl-selenate kinase | Adenylylselenate + ATP → 3'-Phosphoadenylylselenate + ADP + H+ | cytosol | 2.7.1.25 | YT_bin_39_GM001573 and YT_bin_39_GM001574 | -
ACSERL: O3-Acetyl-L-serine acetate-lyase (adding hydrogen sulfide), cytosol | O-Acetyl-L-serine + Selenide → Acetate + Selenocysteine | cytosol | 2.5.1.47 | YT_bin_39_GM001645 | -
SELCYSLY3: Selenocysteine lyase (nadph) | NADPH + Selenocysteine → L-Alanine + NADP+ + Selenide | cytosol | - | - | -